KBase model GCF_001685465.1: Terpenoid backbone biosynthesis
Organism: Vibrio scophthalmi
13 reactions and 9 genes.
The model file names no subsystems; reactions are grouped by the subsystem or pathway that their identifiers have in BiGG, VMH, KEGG or MetaCyc, so a group may be only a fragment of its pathway.

- NADPH + H+ + 1-Hydroxy-2-methyl-2-butenyl 4-diphosphate => H2O + NADP + DMAPP in the cytosol. dimethyallyl diphosphate:NADP+ oxidoreductase (EC 1.17.1.2), encoded by VSVS12_RS03805.
- Isopentenyldiphosphate <=> DMAPP in the cytosol. Isopentenyl-diphosphate delta3-delta2-isomerase (EC 5.3.3.2), encoded by VSVS12_RS18540.
- Isopentenyldiphosphate + DMAPP => PPi + H+ + Geranyldiphosphate in the cytosol. Dimethylallyl-diphosphate:isopentenyl-diphosphate (EC 2.5.1.1), encoded by VSVS12_RS11600 and VSVS12_RS03150.
- Isopentenyldiphosphate + Geranyldiphosphate => PPi + H+ + Farnesyldiphosphate in the cytosol. Geranyl-diphosphate:isopentenyl-diphosphate geranyltrans-transferase (EC 2.5.1.10), encoded by VSVS12_RS11600 and VSVS12_RS03150.
- Isopentenyldiphosphate + Farnesyldiphosphate => PPi + H+ + Geranylgeranyl diphosphate in the cytosol. trans,trans-Farnesyl-diphosphate:isopentenyl-diphosphate farnesyltranstransferase (EC 2.5.1.29), encoded by VSVS12_RS03150.
- 8 Isopentenyldiphosphate + Farnesyldiphosphate <=> 8 PPi + 8 H+ + Bactoprenyl diphosphate in the cytosol. Undecaprenyl diphosphate synthase (EC 2.5.1.31), encoded by VSVS12_RS04320.
- NADP + 2-C-methyl-D-erythritol4-phosphate <=> NADPH + H+ + 1-deoxy-D-xylulose5-phosphate in the cytosol. 1-Deoxy-D-xylulose-5-phosphate isomeroreductase (EC 1.1.1.267), encoded by VSVS12_RS04330.
- NADH + H+ + 1-Hydroxy-2-methyl-2-butenyl 4-diphosphate => H2O + NAD + DMAPP in the cytosol. 1-hydroxy-2-methyl-2-(E)-butenyl 4-diphosphate reductase (dmpp) (EC 1.17.1.2), encoded by VSVS12_RS03805.
- NADH + H+ + 1-Hydroxy-2-methyl-2-butenyl 4-diphosphate => H2O + NAD + Isopentenyldiphosphate in the cytosol. isopentenyl-diphosphate:NAD+ oxidoreductase (EC 1.17.1.2), encoded by VSVS12_RS03805.
- CTP + 2-C-methyl-D-erythritol4-phosphate <=> PPi + 4--cytidine5-diphospho-2-C-methyl-D-erythritol in the cytosol. CTP: 2-C-Methyl-D-erythritol 4-phosphate cytidylyltransferase (EC 2.7.7.60), encoded by VSVS12_RS13715.
- ATP + 4--cytidine5-diphospho-2-C-methyl-D-erythritol <=> ADP + H+ + 2-phospho-4--cytidine5-diphospho-2-C-methyl-D-erythritol in the cytosol. ATP:4-(Cytidine 5'-diphospho)-2-C-methyl-D-erythritol 2-phosphotransferase (EC 2.7.1.148), encoded by VSVS12_RS04995.
- 2-phospho-4--cytidine5-diphospho-2-C-methyl-D-erythritol <=> CMP + 2-C-methyl-D-erythritol2-4-cyclodiphosphate in the cytosol. 2-Phospho-4-(cytidine 5'-diphospho)-2-C-methyl-D-erythritol CMP-lyase (cyclizing) (EC 4.6.1.12), encoded by VSVS12_RS13710.
- NADPH + H+ + 1-Hydroxy-2-methyl-2-butenyl 4-diphosphate => H2O + NADP + Isopentenyldiphosphate in the cytosol. isopentenyl-diphosphate:NAD(P)+ oxidoreductase (EC 1.17.1.2), encoded by VSVS12_RS03805.